Complex Alcohol Metabolism in Saccharomyces cerevisiae S288C
Subsystem of cerevisiaeMod3accoa (notblank/Sacaromises-B-and-C), a genome-scale metabolic model of Saccharomyces cerevisiae S288C. It holds 26 reactions and 18 genes.
The model file names no subsystems; reactions are grouped by the subsystem or pathway that their identifiers have in BiGG, VMH, KEGG or MetaCyc, so a group may be only a fragment of its pathway.

reaction | equation | compartment | EC | gene rule | PMID
3IPM3MT: 3 Isopropylmalate 3 methyltransferase | 3-Carboxy-2-hydroxy-4-methylpentanoate + S-Adenosyl-L-methionine => 3 isopropylmalate methyl ester + S-Adenosyl-L-homocysteine | cytosol | - | TMT1 | -
3MOBDC: 3 Methyl 2 oxobutanoate decarboxylase | 3-Methyl-2-oxobutanoate + H+ => 2 methylpropanal + CO2 | cytosol | 4.1.1.72 | PDC5 or PDC1 or (PDC6 and PDC6) | -
ALCD23xi: Aldehyde dehydrogenase  isobutyl alcohol  NAD | 2 methylpropanal + H+ + NADH => Isobutyl alcohol + NAD+ | cytosol | 1.1.1.1 | ADH4 or ADH5 or SFA1 or ADH1 or ADH2 | -
OHACT4: Alcohol Acetyltransferase  isobutyl alcohol | Acetyl-CoA + Isobutyl alcohol => CoA + Isobutyl acetate | cytosol | - | ATF1 or ATF2 | -
ACHLE2: Isobutyl acetate hydrolyzing esterase | H2O + Isobutyl acetate => Acetate + H+ + Isobutyl alcohol | cytosol | 3.1 | IAH1 | -
ALCD23yi: Aldehyde dehydrogenase  isobutyl alcohol  NADP | 2 methylpropanal + H+ + NADPH => Isobutyl alcohol + NADP+ | cytosol | 1.1.1, 1.1.1.1, 1.1.1.21 | CSG2 or ADH6 | -
3MOPDC: 3 Methyl 2 oxopentanoate decarboxylase | (S)-3-Methyl-2-oxopentanoate + H+ => 2 methylbutyraldehyde + CO2 | cytosol | 4.1.1.72 | PDC1 or THI3 or PDC5 or PDC6 or ARO10 | -
ALCD22xi: Aldehyde dehydrogenase  2 methylbutanol  NAD | 2 methylbutyraldehyde + H+ + NADH => 2 methyl 1 butanol + NAD+ | cytosol | 1.1.1.1, 1.1.1.2 | ADH5 or ADH2 or SFA1 or ADH4 or ADH1 | -
OHACT3: Alcohol Acetyltransferase  2 methylbutanol | 2 methyl 1 butanol + Acetyl-CoA => 2 methylbutyl acetate + CoA | cytosol | - | ATF1 or ATF2 | -
ALCD22yi: Aldehyde dehydrogenase  2 methylbutanol  NADP | 2 methylbutyraldehyde + H+ + NADPH => 2 methyl 1 butanol + NADP+ | cytosol | 1.1.1.2, 1.1.1.21 | YPR1 or ADH6 or CSG2 | -
4MOPDC: 4 Methyl 2 oxopentanoate decarboxylase | 4-Methyl-2-oxopentanoate + H+ => 3 Methylbutanal + CO2 | cytosol | 4.1.1.1 | THI3 or ARO10 | -
ALCD24xi: Aldehyde dehydrogenase  isoamyl alcohol  NAD | 3 Methylbutanal + H+ + NADH => Isoamyl alcohol + NAD+ | cytosol | 1.1.1.1, 1.1.1.265 | SFA1 or ADH4 or ADH2 or ADH1 or ADH5 | -
OHACT2: Alcohol Acetyltransferase  isoamyl alcohol | Acetyl-CoA + Isoamyl alcohol => CoA + Isoamyl acetate | cytosol | 2.3.1.84 | ATF1 or ATF2 | -
ACHLE1: Isoamyl acetate hydrolyzing esterase | H2O + Isoamyl acetate => Acetate + H+ + Isoamyl alcohol | cytosol | 3.1 | IAH1 | -
ALCD24yi: Aldehyde dehydrogenase  isoamyl alcohol  NADP | 3 Methylbutanal + H+ + NADPH => Isoamyl alcohol + NADP+ | cytosol | 1.1.1.265 | ADH6 or CSG2 | -
ALCD22xim: Aldehyde dehydrogenase  2 methylbutanol  NAD   mitochondrial | 2 methylbutyraldehyde + H+ + NADH => 2 methyl 1 butanol + NAD+ | mitochondria | 1.1.1.1, 1.1.1.2 | ADH3 | -
ALCD23xim: Aldehyde dehydrogenase  isobutyl alcohol  NAD   mitochondrial | 2 methylpropanal + H+ + NADH => Isobutyl alcohol + NAD+ | mitochondria | 1.1.1.1 | ADH3 | -
ALCD24xim: Aldehyde dehydrogenase  isoamyl alcohol  NAD   mitochondrial | 3 Methylbutanal + H+ + NADH => Isoamyl alcohol + NAD+ | mitochondria | 1.1.1.1, 1.1.1.265 | ADH3 | -
ALCD25xi: Aldehyde dehydrogenase  2 phenylethanol  NAD | H+ + NADH + Phenylacetaldehyde => 2 phenylethanol + NAD+ | cytosol | 1.1.1.1, 1.1.1.90 | ADH4 or ADH2 or SFA1 or ADH1 or ADH5 | -
OHACT5: Alcohol Acetyltransferase  Phenylethanol alcohol | 2 phenylethanol + Acetyl-CoA => CoA + Phenethyl acetate | cytosol | 2.3.1.224 | ATF1 or ATF2 | -
ALCD25xim: Aldehyde dehydrogenase  2 phenylethanol  NAD   mitochondrial | H+ + NADH + Phenylacetaldehyde => 2 phenylethanol + NAD+ | mitochondria | 1.1.1.1, 1.1.1.90 | ADH3 | -
ALCD25yi: Aldehyde dehydrogenase  2 phenylethanol  NADP | H+ + NADPH + Phenylacetaldehyde => 2 phenylethanol + NADP+ | cytosol | 1.1.1, 1.1.1.21 | ADH6 or CSG2 | -
ALCD26xi: Aldehyde dehydrogenase  tryptophol  NAD | H+ + Indole 3 acetaldehyde + NADH => Indole 3 ethanol + NAD+ | cytosol | 1.1.1.190 | ADH4 or SFA1 or ADH2 or ADH5 or ADH1 | -
ALCD26xim: Aldehyde dehydrogenase  tryptophol  NAD   mitochondrial | H+ + Indole 3 acetaldehyde + NADH => Indole 3 ethanol + NAD+ | mitochondria | 1.1.1.190 | ADH3 | -
ACHLE3: Ethyl acetate hydrolyzing esterase | Acetic ester + H2O => Acetate + Ethanol + H+ | cytosol | - | IAH1 | -
OHACT1: Alcohol Acetyltransferase  ethanol | Acetyl-CoA + Ethanol => Acetic ester + CoA | cytosol | - | ATF1 or ATF2 | -